One subsystem of iJB785_no_zero_flux_flipped (pnnl-predictive-phenomics/syn_bmca), a genome-scale metabolic model of an organism or community that the file does not name: 21 reactions and 22 genes.
The model file names no subsystems; reactions are grouped by the subsystem or pathway that their identifiers have in BiGG, VMH, KEGG or MetaCyc, so a group may be only a fragment of its pathway.

reaction | equation | compartment | EC | gene rule | PMID
Aspartate carbamoyltransferase | L-Aspartate + Carbamoyl phosphate <=> N-Carbamoyl-L-aspartate + H+ + Phosphate | cytosol | 2.1.3.2 | SYNPCC7942_RS02475 and SYNPCC7942_RS03430 | -
Dihydroorotase | N-Carbamoyl-L-aspartate + H+ <=> (S)-Dihydroorotate + H2O | cytosol | 3.5.2.3 | SYNPCC7942_RS02485 | -
Dihydoorotic acid dehydrogenase (plastoquinone) | (S)-Dihydroorotate [cytosol] + Plastoquinone [thylakoid membrane] => Orotate [cytosol] + Plastoquinol [thylakoid membrane] | several | - | SYNPCC7942_RS01475 | -
Orotate phosphoribosyltransferase | Orotate + 5-Phospho-alpha-D-ribose 1-diphosphate <=> Orotidine 5'-phosphate + Diphosphate | cytosol | 2.4.2.10 | SYNPCC7942_RS13200 | -
Orotidine-5'-phosphate decarboxylase | H+ + Orotidine 5'-phosphate => CO2 + UMP | cytosol | 4.1.1.23 | SYNPCC7942_RS13055 | -
Glutamine phosphoribosyldiphosphate amidotransferase | L-Glutamine + H2O + 5-Phospho-alpha-D-ribose 1-diphosphate => L-Glutamate + Diphosphate + 5-Phospho-beta-D-ribosylamine | cytosol | 2.4.2.14 | SYNPCC7942_RS00020 | -
GMP synthase | ATP + L-Glutamine + H2O + Xanthosine 5'-phosphate <=> AMP + L-Glutamate + GMP + 2 H+ + Diphosphate | cytosol | 6.3.5.2 | SYNPCC7942_RS00960 | -
Phosphoribosylglycinamide synthase | ATP + Glycine + 5-Phospho-beta-D-ribosylamine => ADP + N1-(5-Phospho-D-ribosyl)glycinamide + H+ + Phosphate | cytosol | 6.3.4.13 | SYNPCC7942_RS04760 | -
Phosphoribosylglycinamide formyltransferase | 10-Formyltetrahydrofolate + N1-(5-Phospho-D-ribosyl)glycinamide => N2-Formyl-N1-(5-phospho-D-ribosyl)glycinamide + H+ + 5,6,7,8-Tetrahydrofolate | cytosol | 2.1.2.2 | SYNPCC7942_RS04925 | -
Phosphoribosylformylglycinamidine synthase | ATP + N2-Formyl-N1-(5-phospho-D-ribosyl)glycinamide + L-Glutamine + H2O => ADP + 2-(Formamido)-N1-(5-phospho-D-ribosyl)acetamidine + L-Glutamate + H+ + Phosphate | cytosol | 6.3.5.3 | SYNPCC7942_RS00015 and SYNPCC7942_RS04230 and SYNPCC7942_RS04235 | -
Phosphoribosylaminoimidazole synthase | ATP + 2-(Formamido)-N1-(5-phospho-D-ribosyl)acetamidine => ADP + 5-amino-1-(5-phospho-D-ribosyl)imidazole + 2 H+ + Phosphate | cytosol | 6.3.3.1 | SYNPCC7942_RS04395 | -
Phosphoribosylaminoimidazole carboxylase | 5-amino-1-(5-phospho-D-ribosyl)imidazole + ATP + Bicarbonate => 5-phosphoribosyl-5-carboxyaminoimidazole + ADP + H+ + Phosphate | cytosol | 6.3.4.18 | SYNPCC7942_RS07305 | -
Phosphoribosylaminoimidazole carboxylase (mutase rxn) | 5-phosphoribosyl-5-carboxyaminoimidazole <=> 5-amino-1-(5-phospho-D-ribosyl)imidazole-4-carboxylate | cytosol | 5.4.99.18 | SYNPCC7942_RS02255 | -
Phosphoribosylaminoimidazolesuccinocarboxamide synthase | 5-amino-1-(5-phospho-D-ribosyl)imidazole-4-carboxylate + L-Aspartate + ATP <=> (S)-2-[5-Amino-1-(5-phospho-D-ribosyl)imidazole-4-carboxamido]succinate + ADP + H+ + Phosphate | cytosol | 6.3.2.6 | SYNPCC7942_RS04770 | -
Adenylosuccinate lyase | (S)-2-[5-Amino-1-(5-phospho-D-ribosyl)imidazole-4-carboxamido]succinate <=> 5-Amino-1-(5-Phospho-D-ribosyl)imidazole-4-carboxamide + Fumarate | cytosol | 4.3.2.2 | SYNPCC7942_RS01605 | -
Phosphoribosylaminoimidazolecarboxamide formyltransferase | 10-Formyltetrahydrofolate + 5-Amino-1-(5-Phospho-D-ribosyl)imidazole-4-carboxamide => 5-Formamido-1-(5-phospho-D-ribosyl)imidazole-4-carboxamide + 5,6,7,8-Tetrahydrofolate | cytosol | 2.1.2.3 | SYNPCC7942_RS02020 | -
IMP cyclohydrolase | 5-Formamido-1-(5-phospho-D-ribosyl)imidazole-4-carboxamide <=> H2O + IMP | cytosol | 2.1.2.3, 3.5.4.10 | SYNPCC7942_RS02020 | -
IMP dehydrogenase | H2O + IMP + NAD+ => H+ + NADH + Xanthosine 5'-phosphate | cytosol | 1.1.1.205 | SYNPCC7942_RS09290 | -
Adenylosuccinate synthase | L-Aspartate + GTP + IMP => N6-(1,2-Dicarboxyethyl)-AMP + GDP + 2 H+ + Phosphate | cytosol | 6.3.4.4 | SYNPCC7942_RS12245 | -
Adenylsuccinate lyase | N6-(1,2-Dicarboxyethyl)-AMP => AMP + Fumarate | cytosol | 4.3.2.2 | SYNPCC7942_RS01605 | -
CTP synthase (glutamine) | ATP + L-Glutamine + H2O + UTP => ADP + CTP + L-Glutamate + 2 H+ + Phosphate | cytosol | 6.3.4.2 | SYNPCC7942_RS09920 | -

Subsystem: Purine and Pyrimidine Biosynthesis